One subsystem of Gut microbiome atlas model msp_0072, a genome-scale metabolic model of Roseburia inulinivorans (metagenomic species pangenome msp_0072): 16 reactions.
The model file names no subsystems; reactions are grouped by the subsystem or pathway that their identifiers have in BiGG, VMH, KEGG or MetaCyc, so a group may be only a fragment of its pathway.

1. (R)-Mevalonate:NAD+ oxidoreductase (CoA-acetylating), EC 1.1.1.88
   2 NAD + CoA + Mevalonic acid ⇌ 2 NADH + 2 H+ + HMG-CoA  (cytosol)

2. ATP:(R)-5-phosphomevalonate phosphotransferase, EC 2.7.4.2
   ATP + 5-phosphomevalonate ⇌ ADP + 5-diphosphomevalonate  (cytosol)

3. ATP:(R)-5-diphosphomevalonate carboxy-lyase (dehydrating), EC 4.1.1.33
   ATP + 5-diphosphomevalonate → ADP + Phosphate + CO2 + Isopentenyldiphosphate  (cytosol)

4. Isopentenyl-diphosphate delta3-delta2-isomerase, EC 5.3.3.2
   Isopentenyldiphosphate ⇌ DMAPP  (cytosol)

5. Dimethylallyl-diphosphate:isopentenyl-diphosphate, EC 2.5.1.1, 2.5.1.10, 2.5.1.29
   Isopentenyldiphosphate + DMAPP → PPi + Geranyldiphosphate  (cytosol)

6. Geranyl-diphosphate:isopentenyl-diphosphate geranyltrans-transferase, EC 2.5.1.1, 2.5.1.10, 2.5.1.29
   Isopentenyldiphosphate + Geranyldiphosphate → PPi + Farnesyldiphosphate  (cytosol)

7. trans,trans-Farnesyl-diphosphate:isopentenyl-diphosphate, EC 2.5.1.29
   Isopentenyldiphosphate + Farnesyldiphosphate → PPi + Geranylgeranyl diphosphate  (cytosol)

8. decaprenyl synthase, EC 2.5.1.91
   7 Isopentenyldiphosphate + Farnesyldiphosphate → 7 PPi + all trans Decaprenyl diphosphate  (cytosol)

9. di-trans,poly-cis-Decaprenyl-diphosphate:isopentenyl-diphosphate, EC 2.5.1.31
   7 Isopentenyldiphosphate + trans,trans,cis-Geranylgeranyl diphosphate → 7 PPi + Bactoprenyl diphosphate  (cytosol)

10. CTP: 2-C-Methyl-D-erythritol 4-phosphate cytidylyltransferase, EC 2.7.7.60
   CTP + 2-C-methyl-D-erythritol4-phosphate ⇌ PPi + 4--cytidine5-diphospho-2-C-methyl-D-erythritol  (cytosol)

11. ATP: 4-(Cytidine 5'-diphospho)-2-C-methyl-D-erythritol, EC 2.7.1.148
   ATP + 4--cytidine5-diphospho-2-C-methyl-D-erythritol ⇌ ADP + 2-phospho-4--cytidine5-diphospho-2-C-methyl-D-erythritol  (cytosol)

12. 2-Phospho-4-(cytidine 5'-diphospho)-2-C-methyl-D-erythritol, EC 4.6.1.12
   CMP + 2-C-methyl-D-erythritol2-4-cyclodiphosphate → 2-phospho-4--cytidine5-diphospho-2-C-methyl-D-erythritol  (cytosol)

13. 1-Deoxy-D-xylulose-5-phosphate isomeroreductase, EC 1.1.1.267
   NADP + 2-C-methyl-D-erythritol4-phosphate ⇌ NADPH + H+ + 1-deoxy-D-xylulose5-phosphate  (cytosol)

14. (E)-4-hydroxy-3-methylbut-2-en-1-yl-diphosphate:oxidized ferredoxinoxidoreductase (hydrating), EC 1.17.7.1
   2-C-methyl-D-erythritol2-4-cyclodiphosphate + 2 Reducedferredoxin ⇌ H2O + 1-Hydroxy-2-methyl-2-butenyl 4-diphosphate + 2 Oxidizedferredoxin  (cytosol)

15. isopentenyl-diphosphate:NAD(P)+ oxidoreductase, EC 1.17.1.2
   NADPH + H+ + 1-Hydroxy-2-methyl-2-butenyl 4-diphosphate → H2O + NADP + Isopentenyldiphosphate  (cytosol)

16. 1-hydroxy-2-methyl-2-(E)-butenyl 4-diphosphate reductase (dmpp), EC 1.17.1.2
   NADH + H+ + 1-Hydroxy-2-methyl-2-butenyl 4-diphosphate → H2O + NAD + DMAPP  (cytosol)

Subsystem: Terpenoid backbone biosynthesis